Cardiolipin Biosynthesis CL(15:0/i-15:0/17:0/25:0) (SMP0300906)

Organism: Mus musculus
Category: Metabolite Pathway / Metabolic

Description:
Cardiolipin (CL) is an important component of the inner mitochondrial membrane where it constitutes about 20% of the total lipid composition. It is essential for the optimal function of numerous enzymes that are involved in mitochondrial energy metabolism (Wikipedia). Cardiolipin biosynthesis occurs mainly in the mitochondria, but there also exists an alternative synthesis route for CDP-diacylglycerol that takes place in the endoplasmic reticulum. This second route may supplement this pathway. All membrane-localized enzymes are coloured dark green in the image. First, dihydroxyacetone phosphate (or glycerone phosphate) from glycolysis is used by the cytosolic enzyme glycerol-3-phosphate dehydrogenase [NAD(+)] to synthesize sn-glycerol 3-phosphate. Second, the mitochondrial outer membrane enzyme glycerol-3-phosphate acyltransferase esterifies an acyl-group to the sn-1 position of sn-glycerol 3-phosphate to form 1-acyl-sn-glycerol 3-phosphate (lysophosphatidic acid or LPA). Third, the enzyme 1-acyl-sn-glycerol-3-phosphate acyltransferase converts LPA into phosphatidic acid (PA or 1,2-diacyl-sn-glycerol 3-phosphate) by esterifying an acyl-group to the sn-2 position of the glycerol backbone. PA is then transferred to the inner mitochondrial membrane to continue cardiolipin synthesis. Fourth, magnesium-dependent phosphatidate cytidylyltransferase catalyzes the conversion of PA into CDP-diacylglycerol. Fifth, CDP-diacylglycerol--glycerol-3-phosphate 3-phosphatidyltransferase synthesizes phosphatidylglycerophosphate (PGP). Sixth, phosphatidylglycerophosphatase and protein-tyrosine phosphatase dephosphorylates PGP to form phosphatidylglycerol (PG). Last, cardiolipin synthase catalyzes the synthesis of cardiolipin by transferring a phosphatidyl group from a second CDP-diacylglycerol to PG. It requires a divalent metal cation cofactor.

References:
PMID 3027100, PMID 3755721, PMID 3015943, PMID 1721057, PMID 16682971, PMID 16141072